2-Acyl-sn-glycero-3-phosphoglycerol (n-C12:0) metabolism (SMP0702029)

Organism: Xanthomonas campestris pv. campestris (strain ATCC 33913 / DSM 3586 / NCPPB 528 / LMG 568 / P 25)
Category: Metabolite Pathway / Metabolic
Propagated by homology from SMP0653530

Summary
The metabolism of 1-Acyl-sn-glycero-3-phosphoethanolamine compounds represents a tightly coordinated sequence of biosynthetic and degradative processes that connect lipid metabolism with central carbon pathways such as glycolysis. The pathway typically begins with the formation of glycerol 3-phosphate, generated through the NADPH-dependent reduction of dihydroxyacetone phosphate (DHAP) by glycerol-3-phosphate dehydrogenase, linking the lipid pathway to glycolytic intermediates. This glycerol 3-phosphate then serves as a foundational scaffold for phospholipid biosynthesis. In the first acylation step, glycerol-3-phosphate acyltransferase transfers an acyl group from a corresponding acyl-CoA (such as lauroyl-, myristoyl-, or palmitoyl-CoA) to the sn-1 position, producing a lysophosphatidic acid (LysoPA) species. A second acyl chain, typically unsaturated, is added at the sn-2 position by 1-acylglycerol-3-phosphate O-acyltransferase, forming a fully acylated phosphatidic acid (PA). This PA is then activated by CDP-diglyceride synthetase using cytidine triphosphate (CTP) to yield CDP-diacylglycerol (CDP-DG), a key intermediate in the biosynthesis of phospholipids. Through the action of phosphatidylserine synthase, L-serine is incorporated to form phosphatidylserine (PS), which is subsequently decarboxylated by phosphatidylserine decarboxylase to produce phosphatidylethanolamine (PE). This PE can then undergo N-acylation of its ethanolamine headgroup, catalyzed by phospholipase A1, which transfers an additional acyl group (often saturated) from an acyl-CoA to form 1-Acyl-sn-glycero-3-phosphoethanolamine (N-acyl-PE). At this point, the N-acyl-PE molecule may function as a membrane-associated signaling or structural lipid. However, it can also be routed back into central metabolism. Glycerophosphoryl diester phosphodiesterase hydrolyzes the compound to yield 1-acyl-sn-glycerol 3-phosphate, ethanolamine, and a proton. The liberated ethanolamine is further catabolized by ethanolamine ammonia-lyase, which converts it into acetaldehyde and ammonia. Acetaldehyde is then oxidized by acetaldehyde dehydrogenase in the presence of NAD⁺ and Coenzyme A to form acetyl-CoA, a core metabolic intermediate that feeds directly into the TCA cycle or glycolysis via the acetyl-CoA.